A KEGG organism pathway
Organism: Paracoccus seriniphilus (Prokaryotes > Bacteria > Alphaproteobacteria > Paracoccus)
Projected from a reference pathway through KEGG orthologs, so not all of it need apply to this organism.

[Reaction sequence 1]
(1) Acetyl-CoA <=> Acetoacetyl-CoA. 2 Acetyl-CoA <=> CoA + Acetoacetyl-CoA (R00238, EC 2.3.1.16, 2.3.1.9). Catalysed by acetyl-CoA C-acetyltransferase: JHW44_00115, JHW44_01965, JHW44_02450, JHW44_05045, JHW44_11240, JHW44_14180, JHW44_17695.
(2) Acetoacetyl-CoA <=> (R)-3-Hydroxybutanoyl-CoA. (R)-3-Hydroxybutanoyl-CoA + NADP+ <=> Acetoacetyl-CoA + NADPH + H+ (R01977, EC 1.1.1.36). Catalysed by acetoacetyl-CoA reductase: phbB (JHW44_02445).
(3) (R)-3-Hydroxybutanoyl-CoA <=> Crotonoyl-CoA. (R)-3-Hydroxybutanoyl-CoA <=> Crotonoyl-CoA + H2O (R03027, EC 4.2.1.55). Catalysed by 3-hydroxybutyryl-CoA dehydratase: JHW44_08445.
(4) Crotonoyl-CoA => (2S)-Ethylmalonyl-CoA. (2S)-Ethylmalonyl-CoA + NADP+ <=> Crotonoyl-CoA + CO2 + NADPH + H+ (R09291, EC 1.3.1.85). Catalysed by crotonyl-CoA carboxylase/reductase: ccrA (JHW44_03805).
(5) (2S)-Ethylmalonyl-CoA <=> (2R)-Ethylmalonyl-CoA (R09979, EC 5.1.99.1). Catalysed by methylmalonyl-CoA/ethylmalonyl-CoA epimerase: mce (JHW44_04395).
(6) (2R)-Ethylmalonyl-CoA <=> (2S)-Methylsuccinyl-CoA (R09292, EC 5.4.99.63). Catalysed by ethylmalonyl-CoA mutase: JHW44_03810.
(7) (2S)-Methylsuccinyl-CoA => 2-Methylfumaryl-CoA. (2S)-Methylsuccinyl-CoA + Electron-transferring flavoprotein <=> 2-Methylfumaryl-CoA + Reduced electron-transferring flavoprotein (R09293, EC 1.3.8.12). Catalysed by (2S)-methylsuccinyl-CoA dehydrogenase: JHW44_02365.
(8) 2-Methylfumaryl-CoA <=> L-erythro-3-Methylmalyl-CoA. L-erythro-3-Methylmalyl-CoA <=> 2-Methylfumaryl-CoA + H2O (R05076, EC 4.2.1.148). Catalysed by 2-methylfumaryl-CoA hydratase: JHW44_08025.
(9) L-erythro-3-Methylmalyl-CoA <=> Propanoyl-CoA + Glyoxylate. Propanoyl-CoA + Glyoxylate <=> L-erythro-3-Methylmalyl-CoA (R00934, EC 4.1.3.24). Catalysed by malyl-CoA/(S)-citramalyl-CoA lyase: JHW44_10240.
(10) Glyoxylate <=> L-Malyl-CoA. L-Malyl-CoA <=> Acetyl-CoA + Glyoxylate (R00473, EC 4.1.3.24). Catalysed by malyl-CoA/(S)-citramalyl-CoA lyase: JHW44_10240.
(11) L-Malyl-CoA => (S)-Malate. L-Malyl-CoA + H2O <=> (S)-Malate + CoA (R10612, EC 3.1.2.30). Catalysed by (3S)-malyl-CoA thioesterase: JHW44_08040.
(12) From the product of step 9: Propanoyl-CoA => (S)-Methylmalonyl-CoA. ATP + Propanoyl-CoA + HCO3- <=> ADP + Orthophosphate + (S)-Methylmalonyl-CoA (R01859, EC 6.4.1.3). Catalysed by propionyl-CoA carboxylase alpha subunit: JHW44_08550; propionyl-CoA carboxylase beta subunit: JHW44_08525.
(13) (S)-Methylmalonyl-CoA => (R)-Methylmalonyl-CoA. (R)-Methylmalonyl-CoA <=> (S)-Methylmalonyl-CoA (R02765, EC 5.1.99.1). Catalysed by methylmalonyl-CoA/ethylmalonyl-CoA epimerase: mce.
(14) (R)-Methylmalonyl-CoA <=> Succinyl-CoA (R00833, EC 5.4.99.2). Catalysed by methylmalonyl-CoA mutase: scpA (JHW44_08565).

[Reaction sequence 2]
(1) beta-D-Glucose 6-phosphate => D-Glucono-1,5-lactone 6-phosphate. beta-D-Glucose 6-phosphate + NADP+ <=> D-Glucono-1,5-lactone 6-phosphate + NADPH + H+ (R02736, EC 1.1.1.363, 1.1.1.49). Catalysed by glucose-6-phosphate 1-dehydrogenase: zwf (JHW44_09210). Alternatively: beta-D-Glucose 6-phosphate + NAD+ <=> D-Glucono-1,5-lactone 6-phosphate + NADH + H+ (R10907, EC 1.1.1.363). Catalysed by glucose-6-phosphate 1-dehydrogenase: zwf.
(2) D-Glucono-1,5-lactone 6-phosphate => 6-Phospho-D-gluconate. D-Glucono-1,5-lactone 6-phosphate + H2O <=> 6-Phospho-D-gluconate (R02035, EC 3.1.1.31). Catalysed by 6-phosphogluconolactonase: pgl (JHW44_09205).
(3) 6-Phospho-D-gluconate => D-Ribulose 5-phosphate. 6-Phospho-D-gluconate + NADP+ <=> D-Ribulose 5-phosphate + CO2 + NADPH + H+ (R01528, EC 1.1.1.44). Catalysed by 6-phosphogluconate dehydrogenase: gndA (JHW44_06550). Alternatively: 6-Phospho-D-gluconate + NAD+ <=> D-Ribulose 5-phosphate + CO2 + NADH + H+ (R10221, EC 1.1.1.343). Catalysed by 6-phosphogluconate dehydrogenase: gndA.
(4) D-Ribulose 5-phosphate <=> D-Xylulose 5-phosphate (R01529, EC 5.1.3.1). Catalysed by ribulose-phosphate 3-epimerase: JHW44_13440.
(5) From the product of step 3: D-Ribulose 5-phosphate <=> D-Ribose 5-phosphate. D-Ribose 5-phosphate <=> D-Ribulose 5-phosphate (R01056, EC 5.3.1.6). Catalysed by ribose 5-phosphate isomerase A: rpiA (JHW44_06245).
(6) D-Ribose 5-phosphate + D-Xylulose 5-phosphate <=> Sedoheptulose 7-phosphate + D-Glyceraldehyde 3-phosphate. Sedoheptulose 7-phosphate + D-Glyceraldehyde 3-phosphate <=> D-Ribose 5-phosphate + D-Xylulose 5-phosphate (R01641, EC 2.2.1.1). Catalysed by transketolase: tkt (JHW44_09080), JHW44_20010, JHW44_20015.
(7) Sedoheptulose 7-phosphate + D-Glyceraldehyde 3-phosphate <=> D-Erythrose 4-phosphate + D-Fructose 6-phosphate (R08575, EC 2.2.1.2). Catalysed by transaldolase: fsa (JHW44_02145).
(8) D-Erythrose 4-phosphate + D-Xylulose 5-phosphate <=> D-Fructose 6-phosphate + D-Glyceraldehyde 3-phosphate. D-Fructose 6-phosphate + D-Glyceraldehyde 3-phosphate <=> D-Erythrose 4-phosphate + D-Xylulose 5-phosphate (R01067, EC 2.2.1.1). Catalysed by transketolase: tkt, JHW44_20010, JHW44_20015.
(9) D-Fructose 6-phosphate <=> alpha-D-Glucose 6-phosphate. alpha-D-Glucose 6-phosphate <=> D-Fructose 6-phosphate (R13199, EC 5.3.1.9). Catalysed by glucose-6-phosphate isomerase: pgi (JHW44_09200).
(10) alpha-D-Glucose 6-phosphate <=> beta-D-Glucose 6-phosphate (R02739, EC 5.3.1.9). Catalysed by glucose-6-phosphate isomerase: pgi.

[Reaction sequence 3]
(1) alpha-D-Glucose => alpha-D-Glucose 6-phosphate. ATP + alpha-D-Glucose <=> ADP + alpha-D-Glucose 6-phosphate (R01786, EC 2.7.1.2). Catalysed by glucokinase: JHW44_00775.
(2) alpha-D-Glucose 6-phosphate <=> D-Fructose 6-phosphate. Reaction R13199 (pgi), as in step 9 of reaction sequence 2.
(3) D-Fructose 6-phosphate => D-Fructose 1,6-bisphosphate. ATP + D-Fructose 6-phosphate <=> ADP + D-Fructose 1,6-bisphosphate (R00756, EC 2.7.1.11). Catalysed by 6-phosphofructokinase 2: JHW44_01340.
(4) D-Fructose 1,6-bisphosphate <=> Glycerone phosphate + D-Glyceraldehyde 3-phosphate (R01068, EC 4.1.2.13). Catalysed by fructose-bisphosphate aldolase, class II: JHW44_06630, JHW44_18120; fructose-bisphosphate aldolase, class I: JHW44_08105.
(5) Glycerone phosphate <=> D-Glyceraldehyde 3-phosphate. D-Glyceraldehyde 3-phosphate <=> Glycerone phosphate (R01015, EC 5.3.1.1). Catalysed by triosephosphate isomerase (TIM): JHW44_06200.
(6) D-Glyceraldehyde 3-phosphate <=> 3-Phospho-D-glyceroyl phosphate. D-Glyceraldehyde 3-phosphate + Orthophosphate + NAD+ <=> 3-Phospho-D-glyceroyl phosphate + NADH + H+ (R01061, EC 1.2.1.12). Catalysed by glyceraldehyde 3-phosphate dehydrogenase (phosphorylating): gap (JHW44_06820).
(7) 3-Phospho-D-glyceroyl phosphate <=> 3-Phospho-D-glycerate. ATP + 3-Phospho-D-glycerate <=> ADP + 3-Phospho-D-glyceroyl phosphate (R01512, EC 2.7.2.3). Catalysed by phosphoglycerate kinase: JHW44_08110.
(8) 3-Phospho-D-glycerate <=> 2-Phospho-D-glycerate. 2-Phospho-D-glycerate <=> 3-Phospho-D-glycerate (R01518, EC 5.4.2.12). Catalysed by 2,3-bisphosphoglycerate-independent phosphoglycerate mutase: JHW44_01640.
(9) 2-Phospho-D-glycerate <=> Phosphoenolpyruvate. 2-Phospho-D-glycerate <=> Phosphoenolpyruvate + H2O (R00658, EC 4.2.1.11). Catalysed by enolase 1/2/3: eno (JHW44_05935), eno (JHW44_18655).
(10) Phosphoenolpyruvate => Pyruvate. ATP + Pyruvate <=> ADP + Phosphoenolpyruvate (R00200, EC 2.7.1.40). Catalysed by pyruvate kinase: pyk (JHW44_10225).

[Reaction sequence 4]
(1) Acetyl-CoA + Oxaloacetate <=> Citrate. Citrate + CoA <=> Acetyl-CoA + H2O + Oxaloacetate (R00351, EC 2.3.3.1). Catalysed by citrate synthase: gltA (JHW44_11860).
(2) Citrate => Isocitrate. Citrate <=> cis-Aconitate + H2O (R01325, EC 4.2.1.3). Catalysed by aconitate hydratase: acnA (JHW44_10975); aconitate hydratase 2 / 2-methylisocitrate dehydratase: JHW44_19440. Then: Isocitrate <=> cis-Aconitate + H2O (R01900, EC 4.2.1.3). Catalysed by aconitate hydratase: acnA; aconitate hydratase 2 / 2-methylisocitrate dehydratase: JHW44_19440. Alternatively: Citrate <=> Isocitrate (R01324, EC 4.2.1.3). Catalysed by aconitate hydratase: acnA; aconitate hydratase 2 / 2-methylisocitrate dehydratase: JHW44_19440.
(3) Isocitrate => 2-Oxoglutarate. Isocitrate + NADP+ <=> Oxalosuccinate + NADPH + H+ (R01899, EC 1.1.1.42). Catalysed by isocitrate dehydrogenase: JHW44_03430. Then: Oxalosuccinate <=> 2-Oxoglutarate + CO2 (R00268, EC 1.1.1.42). Catalysed by isocitrate dehydrogenase: JHW44_03430. Alternatively: Isocitrate + NADP+ <=> 2-Oxoglutarate + CO2 + NADPH + H+ (R00267, EC 1.1.1.42). Catalysed by isocitrate dehydrogenase: JHW44_03430.
(4) 2-Oxoglutarate + Enzyme N6-(lipoyl)lysine => [Dihydrolipoyllysine-residue succinyltransferase] S-succinyldihydrolipoyllysine. 2-Oxoglutarate + Thiamin diphosphate <=> 3-Carboxy-1-hydroxypropyl-ThPP + CO2 (R00621, EC 1.2.4.2). Catalysed by 2-oxoglutarate dehydrogenase E1 component: JHW44_08070. Then: 3-Carboxy-1-hydroxypropyl-ThPP + Enzyme N6-(lipoyl)lysine <=> [Dihydrolipoyllysine-residue succinyltransferase] S-succinyldihydrolipoyllysine + Thiamin diphosphate (R03316, EC 1.2.4.2). Catalysed by 2-oxoglutarate dehydrogenase E1 component: JHW44_08070. Alternatively: 2-Oxoglutarate + Enzyme N6-(lipoyl)lysine <=> [Dihydrolipoyllysine-residue succinyltransferase] S-succinyldihydrolipoyllysine + CO2 (R01700, EC 1.2.4.2). Catalysed by 2-oxoglutarate dehydrogenase E1 component: JHW44_08070.
(5) [Dihydrolipoyllysine-residue succinyltransferase] S-succinyldihydrolipoyllysine => Succinyl-CoA + Enzyme N6-(dihydrolipoyl)lysine. Succinyl-CoA + Enzyme N6-(dihydrolipoyl)lysine <=> CoA + [Dihydrolipoyllysine-residue succinyltransferase] S-succinyldihydrolipoyllysine (R02570, EC 2.3.1.61). Catalysed by 2-oxoglutarate dehydrogenase E2 component (dihydrolipoamide succinyltransferase): odhB (JHW44_08075).
(6) Enzyme N6-(dihydrolipoyl)lysine => Enzyme N6-(lipoyl)lysine. Enzyme N6-(dihydrolipoyl)lysine + NAD+ <=> Enzyme N6-(lipoyl)lysine + NADH + H+ (R07618, EC 1.8.1.4). Catalysed by dihydrolipoyl dehydrogenase: lpdA (JHW44_06150), lpdA (JHW44_08090), lpdA (JHW44_14660).
(7) Succinyl-CoA <=> Succinate. ATP + Succinate + CoA <=> ADP + Orthophosphate + Succinyl-CoA (R00405, EC 6.2.1.5). Catalysed by succinyl-CoA synthetase alpha subunit: sucD (JHW44_08060); succinyl-CoA synthetase beta subunit: sucC (JHW44_08055). Alternatively: Succinyl-CoA + Acetate <=> Acetyl-CoA + Succinate (R10343, EC 2.8.3.18). Catalysed by succinyl-CoA:acetate CoA-transferase: JHW44_15135.
(8) Succinate <=> Fumarate. Quinone + Succinate <=> Hydroquinone + Fumarate (R02164, EC 1.3.5.1). Catalysed by succinate dehydrogenase flavoprotein subunit: JHW44_08010; succinate dehydrogenase iron-sulfur subunit: JHW44_07990; succinate dehydrogenase cytochrome b subunit: sdhC (JHW44_08020); succinate dehydrogenase membrane anchor subunit: JHW44_08015; succinate dehydrogenase flavoprotein subunit: JHW44_18345; succinate dehydrogenase iron-sulfur subunit: JHW44_18360; succinate dehydrogenase subunit C: JHW44_18355; succinate dehydrogenase subunit D: sdhC (JHW44_18350).
(9) Fumarate <=> (S)-Malate. (S)-Malate <=> Fumarate + H2O (R01082, EC 4.2.1.2). Catalysed by fumarate hydratase, class II: fumC (JHW44_06185).
(10) (S)-Malate <=> Oxaloacetate. (S)-Malate + NAD+ <=> Oxaloacetate + NADH + H+ (R00342, EC 1.1.1.37). Catalysed by malate dehydrogenase: mdh (JHW44_08050).

[Reaction sequence 5]
(1) beta-D-Glucose 6-phosphate => D-Glucono-1,5-lactone 6-phosphate. Reaction R02736 (zwf), as in step 1 of reaction sequence 2.
(2) D-Glucono-1,5-lactone 6-phosphate => 6-Phospho-D-gluconate. Reaction R02035 (pgl), as in step 2 of reaction sequence 2.
(3) 6-Phospho-D-gluconate => 2-Dehydro-3-deoxy-6-phospho-D-gluconate. 6-Phospho-D-gluconate <=> 2-Dehydro-3-deoxy-6-phospho-D-gluconate + H2O (R02036, EC 4.2.1.12). Catalysed by phosphogluconate dehydratase: JHW44_09225.
(4) 2-Dehydro-3-deoxy-6-phospho-D-gluconate <=> D-Glyceraldehyde 3-phosphate + Pyruvate (R05605, EC 4.1.2.14). Catalysed by 2-dehydro-3-deoxyphosphogluconate aldolase / (4S)-4-hydroxy-2-oxoglutarate aldolase: eda (JHW44_08995).

[Reaction sequence 6]
(1) Glycine + Lipoylprotein <=> [Protein]-S8-aminomethyldihydrolipoyllysine + CO2 (R03425, EC 1.4.4.2). Catalysed by glycine cleavage system P protein (glycine dehydrogenase): gcvP (JHW44_13465).
(2) [Protein]-S8-aminomethyldihydrolipoyllysine + Tetrahydrofolate <=> Dihydrolipoylprotein + 5,10-Methylenetetrahydrofolate + Ammonia (R04125, EC 2.1.2.10). Catalysed by glycine cleavage system T protein (aminomethyltransferase): gcvT (JHW44_13455).
(3) Dihydrolipoylprotein => Lipoylprotein. Dihydrolipoylprotein + NAD+ <=> Lipoylprotein + NADH + H+ (R03815, EC 1.8.1.4). Catalysed by dihydrolipoyl dehydrogenase: lpdA.
(4) From the substrate of step 2: Glycine + Tetrahydrofolate => Ammonia + 5,10-Methylenetetrahydrofolate. Glycine + Tetrahydrofolate + NAD+ <=> 5,10-Methylenetetrahydrofolate + Ammonia + CO2 + NADH + H+ (R01221, EC 1.4.1.27). Catalysed by glycine cleavage system P protein (glycine dehydrogenase): gcvP; dihydrolipoyl dehydrogenase: lpdA; glycine cleavage system T protein (aminomethyltransferase): gcvT; glycine cleavage system H protein: gcvH (JHW44_13460).

[Reaction sequence 7]
(1) 3-Phospho-D-glycerate => 3-Phosphonooxypyruvate. 3-Phospho-D-glycerate + NAD+ <=> 3-Phosphonooxypyruvate + NADH + H+ (R01513, EC 1.1.1.95). Catalysed by D-3-phosphoglycerate dehydrogenase / 2-oxoglutarate reductase: JHW44_01245, JHW44_18940.
(2) 3-Phosphonooxypyruvate => O-Phospho-L-serine. O-Phospho-L-serine + 2-Oxoglutarate <=> 3-Phosphonooxypyruvate + L-Glutamate (R04173, EC 2.6.1.52). Catalysed by phosphoserine aminotransferase: JHW44_01250.
(3) O-Phospho-L-serine => L-Serine. O-Phospho-L-serine + H2O <=> L-Serine + Orthophosphate (R00582, EC 3.1.3.3). Catalysed by phosphoserine phosphatase: serB (JHW44_00415).

[Reaction sequence 8]
(1) L-Serine => O-Acetyl-L-serine. L-Serine + Acetyl-CoA <=> O-Acetyl-L-serine + CoA (R00586, EC 2.3.1.30). Catalysed by serine O-acetyltransferase: cysE (JHW44_04915), JHW44_08940.
(2) O-Acetyl-L-serine + Hydrogen sulfide => L-Cysteine. O-Acetyl-L-serine + Hydrogen sulfide <=> L-Cysteine + Acetate (R00897, EC 2.5.1.47). Catalysed by cysteine synthase: JHW44_07435.

[Reaction sequence 9]
(1) Acetyl-CoA <=> Acetyl phosphate. Acetyl-CoA + Orthophosphate <=> CoA + Acetyl phosphate (R00230, EC 2.3.1.8). Catalysed by phosphate acetyltransferase: pta (JHW44_16635), JHW44_19790.
(2) Acetyl phosphate <=> Acetate. ATP + Acetate <=> ADP + Acetyl phosphate (R00315, EC 2.7.2.1). Catalysed by acetate kinase: JHW44_09470.

[Reaction sequence 10]
(1) (S)-Malate <=> Pyruvate + CO2. (S)-Malate + NADP+ <=> Pyruvate + CO2 + NADPH + H+ (R00216, EC 1.1.1.40). Catalysed by malate dehydrogenase (oxaloacetate-decarboxylating)(NADP+): JHW44_01205, JHW44_09120.
(2) Pyruvate => Phosphoenolpyruvate. ATP + Pyruvate + Orthophosphate <=> AMP + Phosphoenolpyruvate + Diphosphate (R00206, EC 2.7.9.1). Catalysed by pyruvate, orthophosphate dikinase: JHW44_08125.

[Reaction sequence 11 (genes listed for only part of it)]
(1) Acetyl-CoA => Malonyl-CoA. ATP + Acetyl-CoA + HCO3- <=> ADP + Orthophosphate + Malonyl-CoA (R00742, EC 6.4.1.2). Catalysed by acetyl-CoA carboxylase, biotin carboxylase subunit: accC (JHW44_04630); acetyl-CoA carboxylase carboxyl transferase subunit alpha: JHW44_02510; acetyl-CoA carboxylase carboxyl transferase subunit beta: JHW44_12495; acetyl-CoA carboxylase biotin carboxyl carrier protein: accB (JHW44_04635).
(2) Malonyl-CoA => 3-Oxopropanoate. Reaction R00740. No gene is listed for this step.
(3) 3-Oxopropanoate => 3-Hydroxypropanoate. Reaction R09289. No gene is listed for this step.
(4) 3-Hydroxypropanoate => 3-Hydroxypropionyl-CoA. Reaction R09286. No gene is listed for this step.
(5) 3-Hydroxypropionyl-CoA => Propenoyl-CoA. 3-Hydroxypropionyl-CoA <=> Propenoyl-CoA + H2O (R03045, EC 4.2.1.17). Catalysed by 3-hydroxyacyl-CoA dehydrogenase / enoyl-CoA hydratase / 3-hydroxybutyryl-CoA epimerase: JHW44_11245.
(6) Propenoyl-CoA => Propanoyl-CoA. Reaction R00919. No gene is listed for this step.
(7) Propanoyl-CoA => (S)-Methylmalonyl-CoA. Reaction R01859 (JHW44_08550, JHW44_08525), as in step 12 of reaction sequence 1.
(8) (S)-Methylmalonyl-CoA => (R)-Methylmalonyl-CoA. Reaction R02765 (mce), as in step 13 of reaction sequence 1.
(9) (R)-Methylmalonyl-CoA => Succinyl-CoA. Reaction R00833 (scpA), as in step 14 of reaction sequence 1.
(10) Succinyl-CoA <=> Succinate. Reaction R00406. No gene is listed for this step.
(11) Succinate <=> Fumarate. Reaction R02164 (JHW44_08010, JHW44_07990, sdhC, JHW44_08015, JHW44_18345, JHW44_18360, JHW44_18355), as in step 8 of reaction sequence 4.
(12) Fumarate <=> (S)-Malate. Reaction R01082 (fumC), as in step 9 of reaction sequence 4.
(13) (S)-Malate <=> L-Malyl-CoA. Reaction R00406. No gene is listed for this step.
(14) L-Malyl-CoA <=> Acetyl-CoA + Glyoxylate. Reaction R00473 (JHW44_10240), as in step 10 of reaction sequence 1.
(15) From the product of step 6: Propanoyl-CoA <=> L-erythro-3-Methylmalyl-CoA. Reaction R00934 (JHW44_10240), as in step 9 of reaction sequence 1.
(16) L-erythro-3-Methylmalyl-CoA <=> 2-Methylfumaryl-CoA. Reaction R05076 (JHW44_08025), as in step 8 of reaction sequence 1.
(17) 2-Methylfumaryl-CoA => 3-Methylfumaryl-CoA. Reaction R09283. No gene is listed for this step.
(18) 3-Methylfumaryl-CoA => (3S)-Citramalyl-CoA. 3-Methylfumaryl-CoA + H2O <=> (3S)-Citramalyl-CoA (R09282, EC 4.2.1.153). Catalysed by 3-methylfumaryl-CoA hydratase: JHW44_13855.
(19) (3S)-Citramalyl-CoA <=> Acetyl-CoA + Pyruvate (R00237, EC 4.1.3.25). Catalysed by malyl-CoA/(S)-citramalyl-CoA lyase: JHW44_10240.

[Reaction sequence 12 (genes listed for only part of it)]
(1) CO2 + D-Ribulose 1,5-bisphosphate => 3-Phospho-D-glycerate. Reaction R00024. No gene is listed for this step.
(2) 3-Phospho-D-glycerate <=> 3-Phospho-D-glyceroyl phosphate. Reaction R01512 (JHW44_08110), as in step 7 of reaction sequence 3.
(3) 3-Phospho-D-glyceroyl phosphate <=> D-Glyceraldehyde 3-phosphate. Reaction R01061 (gap), as in step 6 of reaction sequence 3.
(4) D-Glyceraldehyde 3-phosphate <=> Glycerone phosphate. Reaction R01015 (JHW44_06200), as in step 5 of reaction sequence 3.
(5) D-Glyceraldehyde 3-phosphate + Glycerone phosphate <=> D-Fructose 1,6-bisphosphate. Reaction R01068 (JHW44_06630, JHW44_18120, JHW44_08105), as in step 4 of reaction sequence 3.
(6) D-Fructose 1,6-bisphosphate => D-Fructose 6-phosphate. D-Fructose 1,6-bisphosphate + H2O <=> D-Fructose 6-phosphate + Orthophosphate (R00762, EC 3.1.3.11). Catalysed by fructose-1,6-bisphosphatase I: JHW44_18115; fructose-1,6-bisphosphatase II / sedoheptulose-1,7-bisphosphatase: glpX (JHW44_11835).
(7) D-Fructose 6-phosphate + D-Glyceraldehyde 3-phosphate <=> D-Erythrose 4-phosphate + D-Xylulose 5-phosphate. Reaction R01067 (tkt, JHW44_20010, JHW44_20015), as in step 8 of reaction sequence 2.
(8) D-Erythrose 4-phosphate + Glycerone phosphate => Sedoheptulose 1,7-bisphosphate. Sedoheptulose 1,7-bisphosphate <=> Glycerone phosphate + D-Erythrose 4-phosphate (R01829, EC 4.1.2.13). Catalysed by fructose-bisphosphate aldolase, class II: JHW44_06630, JHW44_18120; fructose-bisphosphate aldolase, class I: JHW44_08105.
(9) From the product of step 7: D-Erythrose 4-phosphate + D-Fructose 6-phosphate <=> Sedoheptulose 7-phosphate + D-Glyceraldehyde 3-phosphate. Reaction R08575 (fsa), as in step 7 of reaction sequence 2.
(10) From the product of step 8: Sedoheptulose 1,7-bisphosphate => Sedoheptulose 7-phosphate. Sedoheptulose 1,7-bisphosphate + H2O <=> Sedoheptulose 7-phosphate + Orthophosphate (R01845, EC 3.1.3.11, 3.1.3.37). Catalysed by fructose-1,6-bisphosphatase II / sedoheptulose-1,7-bisphosphatase: glpX.
(11) Sedoheptulose 7-phosphate + D-Glyceraldehyde 3-phosphate <=> D-Ribose 5-phosphate + D-Xylulose 5-phosphate. Reaction R01641 (tkt, JHW44_20010, JHW44_20015), as in step 6 of reaction sequence 2.
(12) D-Ribose 5-phosphate <=> D-Ribulose 5-phosphate. Reaction R01056 (rpiA), as in step 5 of reaction sequence 2.
(13) From the product of step 11: D-Xylulose 5-phosphate <=> D-Ribulose 5-phosphate. Reaction R01529 (JHW44_13440), as in step 4 of reaction sequence 2.
(14) D-Ribulose 5-phosphate => D-Ribulose 1,5-bisphosphate. Reaction R01523. No gene is listed for this step.

[Reaction sequence 13 (genes listed for only part of it)]
(1) Glycine => L-Serine. 5,10-Methylenetetrahydrofolate + Glycine + H2O <=> Tetrahydrofolate + L-Serine (R00945, EC 2.1.2.1). Catalysed by glycine hydroxymethyltransferase: JHW44_09545, JHW44_14460.
(2) L-Serine => Hydroxypyruvate. L-Serine + Glyoxylate <=> Hydroxypyruvate + Glycine (R00588, EC 2.6.1.45). Catalysed by alanine-glyoxylate transaminase / serine-glyoxylate transaminase / serine-pyruvate transaminase: JHW44_02720.
(3) Hydroxypyruvate => D-Glycerate. Reaction R01388. No gene is listed for this step.
(4) D-Glycerate => 2-Phospho-D-glycerate. D-Glycerate + ATP <=> 2-Phospho-D-glycerate + ADP (R08572, EC 2.7.1.165). Catalysed by glycerate 2-kinase: JHW44_18170.
(5) 2-Phospho-D-glycerate <=> Phosphoenolpyruvate. Reaction R00658 (eno), as in step 9 of reaction sequence 3.
(6) Phosphoenolpyruvate => Oxaloacetate. Reaction R00345. No gene is listed for this step.
(7) Oxaloacetate <=> (S)-Malate. Reaction R00342 (mdh), as in step 10 of reaction sequence 4.
(8) (S)-Malate => L-Malyl-CoA. Reaction R01256. No gene is listed for this step.
(9) L-Malyl-CoA <=> Glyoxylate. Reaction R00473 (JHW44_10240), as in step 10 of reaction sequence 1.
(10) Glyoxylate => Glycine. Reaction R00588 (JHW44_02720), as in step 2 of reaction sequence 13.

[Further reactions]
- Crotonoyl-CoA <=> (S)-3-Hydroxybutanoyl-CoA. (S)-3-Hydroxybutanoyl-CoA <=> Crotonoyl-CoA + H2O (R03026, EC 4.2.1.150, 4.2.1.17). Catalysed by short-chain-enoyl-CoA hydratase: JHW44_13610; 3-hydroxyacyl-CoA dehydrogenase / enoyl-CoA hydratase / 3-hydroxybutyryl-CoA epimerase: JHW44_11245.
- (S)-3-Hydroxybutanoyl-CoA <=> Acetoacetyl-CoA. (S)-3-Hydroxybutanoyl-CoA + NAD+ <=> Acetoacetyl-CoA + NADH + H+ (R01975, EC 1.1.1.35). Catalysed by 3-hydroxyacyl-CoA dehydrogenase / enoyl-CoA hydratase / 3-hydroxybutyryl-CoA epimerase: JHW44_11245; 3-hydroxyacyl-CoA dehydrogenase: JHW44_01960, JHW44_07275.
- Pyruvate => Oxaloacetate. ATP + Pyruvate + HCO3- <=> ADP + Orthophosphate + Oxaloacetate (R00344, EC 6.4.1.1). Catalysed by pyruvate carboxylase: JHW44_05325.
- Glyoxylate + L-Glutamate => 2-Oxoglutarate + Glycine. Glycine + 2-Oxoglutarate <=> Glyoxylate + L-Glutamate (R00372, EC 2.6.1.44). Catalysed by alanine-glyoxylate transaminase / serine-glyoxylate transaminase / serine-pyruvate transaminase: JHW44_02720.
- Glyoxylate => Glycine. L-Alanine + Glyoxylate <=> Pyruvate + Glycine (R00369, EC 2.6.1.44). Catalysed by alanine-glyoxylate transaminase / serine-glyoxylate transaminase / serine-pyruvate transaminase: JHW44_02720.
- Acetate => Acetyl-CoA. ATP + Acetate + CoA <=> AMP + Diphosphate + Acetyl-CoA (R00235, EC 6.2.1.1). Catalysed by acetyl-CoA synthetase: acs (JHW44_08305), JHW44_14190, JHW44_17685.
- Formate + Tetrahydrofolate => 10-Formyltetrahydrofolate. Tetrahydrofolate + Formate + ATP <=> ADP + Orthophosphate + 10-Formyltetrahydrofolate (R00943, EC 6.3.4.3). Catalysed by formate--tetrahydrofolate ligase: JHW44_11350.
- 10-Formyltetrahydrofolate => 5,10-Methenyltetrahydrofolate. 5,10-Methenyltetrahydrofolate + H2O <=> 10-Formyltetrahydrofolate + H+ (R01655, EC 3.5.4.9). Catalysed by methylenetetrahydrofolate dehydrogenase (NADP+) / methenyltetrahydrofolate cyclohydrolase: folD (JHW44_03625), folD (JHW44_16590), folD (JHW44_16705).
- 5,10-Methenyltetrahydrofolate => 5,10-Methylenetetrahydrofolate. 5,10-Methylenetetrahydrofolate + NADP+ <=> 5,10-Methenyltetrahydrofolate + NADPH (R01220, EC 1.5.1.5). Catalysed by methylenetetrahydrofolate dehydrogenase (NADP+) / methenyltetrahydrofolate cyclohydrolase: folD.
- 5,10-Methylenetetrahydrofolate => 5-Methyltetrahydrofolate. 5-Methyltetrahydrofolate + NAD+ <=> 5,10-Methylenetetrahydrofolate + NADH + H+ (R07168, EC 1.5.1.54). Catalysed by methylenetetrahydrofolate reductase (NADH): JHW44_07895, metF (JHW44_12270).
- Propanoyl-CoA => Propenoyl-CoA. Electron-transferring flavoprotein + Propanoyl-CoA <=> Reduced electron-transferring flavoprotein + Propenoyl-CoA (R04432, EC 1.3.8.1). Catalysed by butyryl-CoA dehydrogenase: JHW44_17700.
- 3-Oxopropanoate => Acetyl-CoA. 3-Oxopropanoate + CoA + NAD+ <=> Acetyl-CoA + CO2 + NADH + H+ (R00705, EC 1.2.1.18, 1.2.1.27). Catalysed by malonate-semialdehyde dehydrogenase (acetylating) / methylmalonate-semialdehyde dehydrogenase: JHW44_10860.
- 3-Oxopropanoate => Acetyl-CoA. 3-Oxopropanoate + CoA + NADP+ <=> Acetyl-CoA + CO2 + NADPH + H+ (R00706, EC 1.2.1.18). Catalysed by malonate-semialdehyde dehydrogenase (acetylating) / methylmalonate-semialdehyde dehydrogenase: JHW44_10860.
- Trimethylamine => 2-(Methylthio)ethanesulfonate. Trimethylamine + Coenzyme M <=> 2-(Methylthio)ethanesulfonate + Dimethylamine (R09124, EC 2.1.1.250). Catalysed by trimethylamine---corrinoid protein Co-methyltransferase: JHW44_08985.
- 2-Dehydro-3-deoxy-D-gluconate => 2-Dehydro-3-deoxy-6-phospho-D-gluconate. ATP + 2-Dehydro-3-deoxy-D-gluconate <=> ADP + 2-Dehydro-3-deoxy-6-phospho-D-gluconate (R01541, EC 2.7.1.45). Catalysed by 2-dehydro-3-deoxygluconokinase: JHW44_17760.
- D-arabino-Hex-3-ulose 6-phosphate <=> D-Fructose 6-phosphate (R05339, EC 5.3.1.27). Catalysed by 6-phospho-3-hexuloisomerase: JHW44_14960.
- Oxaloacetate => Phosphoenolpyruvate. ATP + Oxaloacetate <=> ADP + Phosphoenolpyruvate + CO2 (R00341, EC 4.1.1.49). Catalysed by phosphoenolpyruvate carboxykinase (ATP): JHW44_02995.
- D-Ribose 5-phosphate <=> 5-Phospho-alpha-D-ribose 1-diphosphate. ATP + D-Ribose 5-phosphate <=> AMP + 5-Phospho-alpha-D-ribose 1-diphosphate (R01049, EC 2.7.6.1). Catalysed by ribose-phosphate pyrophosphokinase: JHW44_10025.
- 2-Oxoglutarate <=> L-Glutamate. L-Glutamate + NADP+ + H2O <=> 2-Oxoglutarate + Ammonia + NADPH + H+ (R00248, EC 1.4.1.3). Catalysed by glutamate dehydrogenase (NAD(P)+): JHW44_02240.
- (Z)-But-2-ene-1,2,3-tricarboxylate <=> (2S,3R)-3-Hydroxybutane-1,2,3-tricarboxylate. (2S,3R)-3-Hydroxybutane-1,2,3-tricarboxylate <=> (Z)-But-2-ene-1,2,3-tricarboxylate + H2O (R04425, EC 4.2.1.99). Catalysed by aconitate hydratase 2 / 2-methylisocitrate dehydratase: JHW44_19440; aconitate hydratase A / 2-methylisocitrate dehydratase: acnA.
- Pyruvate => Acetyl-CoA. Pyruvate + CoA + NAD+ <=> Acetyl-CoA + CO2 + NADH + H+ (R00209, EC 1.2.1.104). Catalysed by pyruvate dehydrogenase E1 component subunit alpha: pdhA (JHW44_03905); pyruvate dehydrogenase E1 component subunit beta: JHW44_03900; dihydrolipoyl dehydrogenase: lpdA; pyruvate dehydrogenase E2 component (dihydrolipoyllysine-residue acetyltransferase): JHW44_03895.
- Butanoyl-CoA => Crotonoyl-CoA. Butanoyl-CoA + FAD <=> FADH2 + Crotonoyl-CoA (R01175, EC 1.3.8.1). Catalysed by butyryl-CoA dehydrogenase: JHW44_17700.
- (S)-3-Hydroxybutanoyl-CoA <=> Acetoacetyl-CoA. (S)-3-Hydroxybutanoyl-CoA + NADP+ <=> Acetoacetyl-CoA + NADPH + H+ (R01976, EC 1.1.1.157). Catalysed by 3-hydroxybutyryl-CoA dehydrogenase: JHW44_03040.
- 2-Oxoglutarate => Succinyl-CoA. 2-Oxoglutarate + CoA + NAD+ <=> Succinyl-CoA + CO2 + NADH + H+ (R08549, EC 1.2.1.105). Catalysed by 2-oxoglutarate dehydrogenase E1 component: JHW44_08070; dihydrolipoyl dehydrogenase: lpdA; 2-oxoglutarate dehydrogenase E2 component (dihydrolipoamide succinyltransferase): odhB.
- alpha-D-Glucose 6-phosphate <=> beta-D-Fructose 6-phosphate (R02740, EC 5.3.1.9). Catalysed by glucose-6-phosphate isomerase: pgi.
- L-Serine => Ammonia + Pyruvate. L-Serine <=> Pyruvate + Ammonia (R00220, EC 4.3.1.17, 4.3.1.19). Catalysed by L-serine dehydratase: JHW44_05155, JHW44_14465; threonine dehydratase: ilvA (JHW44_02670), eutB (JHW44_09335).
- Formate => CO2. Formate + NAD+ <=> H+ + CO2 + NADH (R00519, EC 1.17.1.9). Catalysed by formate dehydrogenase major subunit: fdhF (JHW44_04525); formate dehydrogenase iron-sulfur subunit: JHW44_04520; formate dehydrogenase subunit delta: JHW44_04535; formate dehydrogenase subunit gamma: JHW44_04515.
- Dimethylamine => Methylamine. Dimethylamine + H2O + Electron-transferring flavoprotein <=> Methylamine + Formaldehyde + Reduced electron-transferring flavoprotein (R01588, EC 1.5.8.1). Catalysed by dimethylamine/trimethylamine dehydrogenase: JHW44_16105.
- Trimethylamine => Dimethylamine. Trimethylamine + H2O + Electron-transferring flavoprotein <=> Dimethylamine + Formaldehyde + Reduced electron-transferring flavoprotein (R02511, EC 1.5.8.2). Catalysed by dimethylamine/trimethylamine dehydrogenase: JHW44_16105.
- D-Gluconic acid => 6-Phospho-D-gluconate. ATP + D-Gluconic acid <=> ADP + 6-Phospho-D-gluconate (R01737, EC 2.7.1.12). Catalysed by gluconokinase: JHW44_12920.
- Formaldehyde => Formate. S-Formylglutathione + H2O <=> Formate + Glutathione (R00527, EC 3.1.2.12). Catalysed by S-formylglutathione hydrolase: fghA (JHW44_01025).
- Formaldehyde => Formate. Glutathione + Formaldehyde <=> S-(Hydroxymethyl)glutathione (R06982, EC 4.4.1.22). Catalysed by S-(hydroxymethyl)glutathione synthase: gfa (JHW44_01010).
- Formaldehyde => Formate. S-(Hydroxymethyl)glutathione + NAD+ <=> S-Formylglutathione + NADH + H+ (R06983, EC 1.1.1.284). Catalysed by S-(hydroxymethyl)glutathione dehydrogenase / alcohol dehydrogenase: JHW44_01015, JHW44_15515, JHW44_16430.
- Formamide => Formate + Ammonia. Formamide + H2O <=> Formate + Ammonia (R00524, EC 3.5.1.49). Catalysed by formamidase: JHW44_15470.
- Links beta-D-Glucose and D-Glucono-1,5-lactone. beta-D-Glucose + NAD+ <=> D-Glucono-1,5-lactone + NADH + H+ (R01520, EC 1.1.1.47). Catalysed by glucose 1-dehydrogenase: JHW44_17655.
- D-Glucono-1,5-lactone => D-Gluconic acid. D-Glucono-1,5-lactone + H2O <=> D-Gluconic acid (R01519, EC 3.1.1.17). Catalysed by gluconolactonase: JHW44_18035.
- Links beta-D-Glucose and D-Glucono-1,5-lactone. beta-D-Glucose + NADP+ <=> D-Glucono-1,5-lactone + NADPH + H+ (R01521, EC 1.1.1.47). Catalysed by glucose 1-dehydrogenase: JHW44_17655.

Name of this pathway: Carbon metabolism - Paracoccus seriniphilus
KEGG pathway psew01200
Class: Pathway map

Carbon metabolism is the most basic aspect of life. This map presents an overall view of central carbon metabolism, where the number of carbons is shown for each compound denoted by a circle, excluding a cofactor (CoA, CoM, THF, or THMPT) that is replaced by an asterisk. The map contains carbon utilization pathways of glycolysis (map00010), pentose phosphate pathway (map00030), and citrate cycle (map00020), and six known carbon fixation pathways (map00710 and map00720) as well as some pathways of methane metabolism (map00680). The six carbon fixation pathways are: (1) reductive pentose phosphate cycle (Calvin cycle) in plants and cyanobacteria that perform oxygenic photosynthesis, (2) reductive citrate cycle in photosynthetic green sulfur bacteria and some chemolithoautotrophs, (3) 3-hydroxypropionate bi-cycle in photosynthetic green nonsulfur bacteria, two variants of 4-hydroxybutyrate pathways in Crenarchaeota called (4) hydroxypropionate-hydroxybutyrate cycle and (5) dicarboxylate-hydroxybutyrate cycle, and (6) reductive acetyl-CoA pathway in methanogenic bacteria.

[Modules complete in this genome]
- Serine biosynthesis, glycerate-3P => serine (M00020)
- Cysteine biosynthesis, serine => cysteine (M00021)
- Citrate cycle, first carbon oxidation, oxaloacetate => 2-oxoglutarate (M00010)
- Citrate cycle, second carbon oxidation, 2-oxoglutarate => oxaloacetate (M00011)
- Glycolysis, core module involving three-carbon compounds (M00002)
- Pentose phosphate pathway (Pentose phosphate cycle) (M00004)
- PRPP biosynthesis, ribose-5P => PRPP (M00005)
- Pentose phosphate pathway, oxidative phase, glucose-6P => ribulose-5P (M00006)
- Glycolysis (Embden-Meyerhof pathway), glucose => pyruvate (M00001)
- Pentose phosphate pathway, non-oxidative phase, fructose-6P => ribose-5P (M00007)
- Entner-Doudoroff pathway, glucose-6P => glyceraldehyde-3P + pyruvate (M00008)
- Citrate cycle (TCA cycle, Krebs cycle) (M00009)
- Ethylmalonyl pathway (M00373)
- Propanoyl-CoA metabolism, propanoyl-CoA => succinyl-CoA (M00741)
- Glycine cleavage system (M00621)
- Phosphate acetyltransferase-acetate kinase pathway, acetyl-CoA => acetate (M00579)
- Pyruvate oxidation, pyruvate => acetyl-CoA (M00307)
- CAM (Crassulacean acid metabolism), light (M00169)
